# Biosynthesis of unsaturated fatty acids - Burkholderia pseudomallei MSHR305
KEGG pathway bpse01040
Organism: Burkholderia pseudomallei MSHR305 (Prokaryotes > Bacteria > Betaproteobacteria > Burkholderia)
Derived from the reference map by orthology, which does not show that the pathway is active here.
Class: Metabolism > Lipid metabolism

Reactions:
  Palmitoyl-CoA => Hexadecanoic acid. Palmitoyl-CoA + H2O <=> CoA + Hexadecanoic acid (R01274, EC 3.1.2.2, 3.1.2.-). Catalysed by acyl-CoA thioesterase I: BDL_3489; acyl-CoA thioesterase: BDL_1350.
  Stearoyl-CoA => Oleoyl-CoA. Stearoyl-CoA + 2 Ferrocytochrome b5 + Oxygen + 2 H+ <=> Oleoyl-CoA + 2 Ferricytochrome b5 + 2 H2O (R02222, EC 1.14.19.1). Catalysed by stearoyl-CoA desaturase (Delta-9 desaturase): BDL_1112, BDL_5460, BDL_5463.
  Palmitoyl-CoA => Palmitoleoyl-CoA. Palmitoyl-CoA + 2 Ferrocytochrome b5 + Oxygen + 2 H+ <=> Palmitoleoyl-CoA + 2 Ferricytochrome b5 + 2 H2O (R12173, EC 1.14.19.1). Catalysed by stearoyl-CoA desaturase (Delta-9 desaturase): BDL_1112, BDL_5460, BDL_5463.
